Others in Cutibacterium acnes HL038PA1
Subsystem of AGORA2 Cutibacterium acnes HL038PA1, a genome-scale metabolic model of Cutibacterium acnes HL038PA1, version 2.01. It holds 4 reactions and 14 genes.

1. NADH:asparagusate oxidoreductase
   Asparagusate + H+ + NADH <-> 3-Mercapto-2-mercaptomethylpropanoate + NAD+  (cytosol)
   Genes: WP_002520005.1

2. NADPH protein-disulfide oxidoreductase
   NADP+ + Protein dithiol <-> H+ + NADPH + Protein disulfide  (cytosol)
   Genes: HMPREF9583_RS01495 or HMPREF9583_RS06750 or HMPREF9583_RS05005 or HMPREF9583_RS07500 or HMPREF9583_RS06345 or HMPREF9583_RS10150 or HMPREF9583_RS00460 or HMPREF9583_RS01050 or HMPREF9583_RS01450
   MetaNetX MNXR7442

3. triphosphoribosyl-dephospho-CoA synthase
   ATP + Dephospho-CoA + H+ <-> Adenine + 2-(5-triphosphoribosyl)-3-dephospho-CoA  (cytosol)
   Genes: HMPREF9583_RS01980 or WP_002514629.1 or HMPREF9583_RS04035

4. Peptide-methionine thioredoxin-disulfide S-oxidoreductase
   H2O + Peptide-L-methionine + Oxidized thioredoxin <-> Peptide-L-methionine (R)-S-oxide + Reduced thioredoxin  (cytosol)
   Genes: HMPREF9583_RS03685
   MetaNetX MNXR85179